One subsystem of 1550024.413 (emmamglass/ProbioticsAndWomensHealth), a genome-scale metabolic model of Ruthenibacterium lactatiformans: 4 reactions and 6 genes.
The model file names no subsystems; reactions are grouped by the subsystem or pathway that their identifiers have in BiGG, VMH, KEGG or MetaCyc, so a group may be only a fragment of its pathway.
Identifiers like lpy:FIV34_03475 are KEGG genes, often of other species, which seem to stand in for this genome's matching genes.

- Malonyl-CoA + S-Adenosyl-L-methionine ⇌ Malonyl-CoA methyl ester + S-Adenosyl-homocysteine in the cytosol. S-Adenosyl-L-Methionine:Malonyl-Coa O-Methyltransferase (EC 2.1.1.197), encoded by lpy:FIV34_03475 or azd:CDA09_07140 or xac:XAC0383.
- BIOT + ATP → Biotinyl-5-AMP + PPi in the cytosol. Biotin:CoA ligase (AMP-forming) (EC 6.2.1.11, 6.3.4.10, 6.3.4.11), encoded by bpro:PMF13cell1_02132 or wci:WS105_0555.
- Apo-[carboxylase] + Biotinyl-5-AMP ⇌ Holo-[carboxylase] + AMP + 2 H+ in the cytosol. Biotinyl-5'-AMP:apo-[carboxylase] ligase (AMP-forming) (EC 6.3.4.10, 6.3.4.11, 6.3.4.15), encoded by bpro:PMF13cell1_02132 or wci:WS105_0555.
- O-[S-(6-methoxycarbonylhexanoyl)pantetheine-4'-phosphoryl]-L-serine(1-) residue + H2O ⇌ 7-Hydroxy-7-oxoheptanoyl-[acyl-carrier protein] + Methanol in the cytosol. Pimelyl-[Acyl-Carrier Protein] Methyl Ester Hydrolase (EC 3.1.1.85), encoded by fad:CDH04_04940.

Subsystem: Biotin metabolism